model_r1 (LabFisUFV/lista-GEM): Pyruvate metabolism
Organism: an organism or community that the file does not name
39 reactions and 42 genes.

1. acetyl-CoA synthetase nuclear (y000114), EC 6.2.1.1
   ATP + coenzyme A + acetate → acetyl-CoA + AMP + diphosphate  (nucleus)
   Genes: ODQ74542.1
   Note: Included by getModelFromHomology

2. homocitrate synthase (y000543), EC 2.3.3.14
   2-oxoglutarate + acetyl-CoA + H2O → coenzyme A + H+ + homocitrate  (nucleus)
   Genes: ODQ74531.1
   Note: Included by getModelFromHomology

3. aldehyde dehydrogenase (acetylaldehyde, NAD) (y000174), EC 1.2.1.5
   acetaldehyde + H2O + NAD → acetate + 2 H+ + NADH  (mitochondrion)
   Genes: ODQ69191.1 or ODQ69510.1 or ODQ70419.1 or ODQ71777.1 or ODQ72007.1 or ODQ73381.1 or ODQ75322.1 or ODQ69191.1 or ODQ69510.1 or ODQ71777.1 or ODQ72007.1 or ODQ73381.1 or ODQ75322.1 or ODQ69191.1 or ODQ69510.1 or ODQ70419.1 or ODQ71777.1 or ODQ72007.1 or ODQ73381.1 or ODQ75322.1 or ODQ69191.1 or ODQ69510.1 or ODQ70419.1 or ODQ71777.1 or ODQ72007.1 or ODQ73381.1 or ODQ75322.1
   Note: Included by getModelFromHomology

4. acetyl-CoA synthetase (y000113), EC 6.2.1.1
   acetate + ATP + coenzyme A → acetyl-CoA + AMP + diphosphate  (mitochondrion)
   Genes: ODQ74542.1
   Note: Included by getModelFromHomology

5. 2-isopropylmalate synthase (y000025), EC 2.3.3.13
   3-methyl-2-oxobutanoate + acetyl-CoA + H2O → coenzyme A + H+ + 2-isopropylmalate  (mitochondrion)
   Genes: ODQ71171.1
   Note: Included by getModelFromHomology

6. acetyl-CoA C-acetyltransferase (y000104), EC 2.3.1.9
   2 acetyl-CoA → acetoacetyl-CoA + coenzyme A  (mitochondrion)
   Genes: ODQ70042.1 or ODQ73140.1 or ODQ74452.1 or ODQ76795.1 or ODQ70042.1 or ODQ73140.1 or ODQ74452.1 or ODQ76795.1
   Note: Included by getModelFromHomology

7. acetyl-Coa carboxylase (y000108), EC 6.3.4.14, 6.4.1.2
   acetyl-CoA + ATP + bicarbonate → ADP + H+ + phosphate + malonyl-CoA  (mitochondrion)
   Genes: ODQ72018.1
   Note: Included by getModelFromHomology

8. acetyl-CoA hydrolase (y000111), EC 3.1.2.1
   acetyl-CoA + H2O → acetate + coenzyme A + H+  (mitochondrion)
   Genes: ODQ73083.1
   Note: Included by getModelFromHomology

9. succinyl-CoA:acetate CoA transferase (y004039), EC 3.1.2.1
   acetate + succinyl-CoA ⇌ acetyl-CoA + succinate  (mitochondrion)
   Genes: ODQ73083.1
   Note: Included by getModelFromHomology

10. homocitrate synthase (y001838), EC 2.3.3.14
   2-oxoglutarate + acetyl-CoA + H2O → coenzyme A + H+ + homocitrate  (mitochondrion)
   Genes: ODQ74531.1
   Note: Included by getModelFromHomology

11. aldehyde dehydrogenase (acetylaldehyde, NADP) (y000175), EC 1.2.1.5
   acetaldehyde + H2O + NADP(+) → acetate + 2 H+ + NADPH  (mitochondrion)
   Genes: ODQ69191.1 or ODQ69510.1 or ODQ70419.1 or ODQ71777.1 or ODQ72007.1 or ODQ73381.1 or ODQ75322.1 or ODQ69191.1 or ODQ69510.1 or ODQ71777.1 or ODQ72007.1 or ODQ73381.1 or ODQ75322.1 or ODQ69191.1 or ODQ69510.1 or ODQ70419.1 or ODQ71777.1 or ODQ72007.1 or ODQ73381.1 or ODQ75322.1 or ODQ69191.1 or ODQ69510.1 or ODQ70419.1 or ODQ71777.1 or ODQ72007.1 or ODQ73381.1 or ODQ75322.1
   Note: Included by getModelFromHomology

12. aldehyde dehydrogenase (indole-3-acetaldehyde, NAD) (y000176), EC 1.2.1.5
   H2O + indol-3-ylacetaldehyde + NAD → 2 H+ + indole-3-acetate + NADH  (mitochondrion)
   Genes: ODQ69191.1 or ODQ69510.1 or ODQ70419.1 or ODQ71777.1 or ODQ72007.1 or ODQ73381.1 or ODQ75322.1 or ODQ69191.1 or ODQ69510.1 or ODQ71777.1 or ODQ72007.1 or ODQ73381.1 or ODQ75322.1 or ODQ69191.1 or ODQ69510.1 or ODQ70419.1 or ODQ71777.1 or ODQ72007.1 or ODQ73381.1 or ODQ75322.1 or ODQ69191.1 or ODQ69510.1 or ODQ70419.1 or ODQ71777.1 or ODQ72007.1 or ODQ73381.1 or ODQ75322.1
   Note: Included by getModelFromHomology

13. aldehyde dehydrogenase (indole-3-acetaldehyde, NADP) (y000178), EC 1.2.1.5
   H2O + indol-3-ylacetaldehyde + NADP(+) → 2 H+ + indole-3-acetate + NADPH  (mitochondrion)
   Genes: ODQ69191.1 or ODQ69510.1 or ODQ70419.1 or ODQ71777.1 or ODQ72007.1 or ODQ73381.1 or ODQ75322.1 or ODQ69191.1 or ODQ69510.1 or ODQ71777.1 or ODQ72007.1 or ODQ73381.1 or ODQ75322.1 or ODQ69191.1 or ODQ69510.1 or ODQ70419.1 or ODQ71777.1 or ODQ72007.1 or ODQ73381.1 or ODQ75322.1 or ODQ69191.1 or ODQ69510.1 or ODQ70419.1 or ODQ71777.1 or ODQ72007.1 or ODQ73381.1 or ODQ75322.1
   Note: Included by getModelFromHomology

14. Aminobutyraldehyde dehydrogenase (y000201), EC 1.2.1.5
   4-aminobutanal + H2O + NAD → gamma-aminobutyrate + 2 H+ + NADH  (mitochondrion)
   Genes: ODQ69191.1 or ODQ69510.1 or ODQ70419.1 or ODQ71777.1 or ODQ72007.1 or ODQ73381.1 or ODQ75322.1 or ODQ69191.1 or ODQ69510.1 or ODQ71777.1 or ODQ72007.1 or ODQ73381.1 or ODQ75322.1 or ODQ69191.1 or ODQ69510.1 or ODQ70419.1 or ODQ71777.1 or ODQ72007.1 or ODQ73381.1 or ODQ75322.1 or ODQ69191.1 or ODQ69510.1 or ODQ70419.1 or ODQ71777.1 or ODQ72007.1 or ODQ73381.1 or ODQ75322.1
   Note: Included by getModelFromHomology

15. fumarase (y000451), EC 4.2.1.2
   fumarate + H2O ⇌ (S)-malate  (mitochondrion)
   Genes: ODQ76133.1
   Note: Included by getModelFromHomology

16. malate dehydrogenase (y000713), EC 1.1.1.37
   (S)-malate + NAD ⇌ H+ + NADH + oxaloacetate  (mitochondrion)
   Genes: ODQ71211.1 or ODQ72602.1 or ODQ71211.1 or ODQ72602.1
   Note: Included by getModelFromHomology

17. malic enzyme (NAD) (y000718), EC 1.1.1.38
   (S)-malate + NAD → carbon dioxide + NADH + pyruvate  (mitochondrion)
   Genes: ODQ72042.1
   Note: Included by getModelFromHomology

18. pyruvate dehydrogenase (y000961), EC 1.2.4.1, 1.8.1.4, 2.3.1.12
   coenzyme A + NAD + pyruvate → acetyl-CoA + carbon dioxide + NADH  (mitochondrion)
   Genes: (ODQ70549.1 and ODQ74985.1 and ODQ76554.1 and ODQ71639.1 and ODQ72966.1) or ODQ75009.1
   Note: Included by getModelFromHomology

19. malic enzyme (NADP) (y000719), EC 1.1.1.38
   (S)-malate + NADP(+) → carbon dioxide + NADPH + pyruvate  (mitochondrion)
   Genes: ODQ72042.1
   Note: Included by getModelFromHomology

20. fumarase, cytoplasmic (y000452), EC 4.2.1.2
   fumarate + H2O ⇌ (S)-malate  (cytoplasm)
   Genes: ODQ76133.1
   Note: Included by getModelFromHomology

21. malate dehydrogenase, cytoplasmic (y000714), EC 1.1.1.37
   (S)-malate + NAD ⇌ H+ + NADH + oxaloacetate  (cytoplasm)
   Genes: ODQ71211.1 or ODQ72602.1
   Note: Included by getModelFromHomology

22. phosphoenolpyruvate carboxykinase (y000884), EC 4.1.1.49
   ATP + oxaloacetate → ADP + carbon dioxide + phosphoenolpyruvate  (cytoplasm)
   Genes: ODQ75488.1
   Note: Included by getModelFromHomology

23. pyruvate kinase (y000962), EC 2.7.1.40
   ADP + H+ + phosphoenolpyruvate → ATP + pyruvate  (cytoplasm)
   Genes: ODQ76269.1
   Note: Included by getModelFromHomology

24. pyruvate carboxylase (y000958), EC 6.4.1.1
   ATP + bicarbonate + pyruvate → ADP + H+ + oxaloacetate + phosphate  (cytoplasm)
   Genes: ODQ71719.1 or ODQ71781.1 or ODQ73523.1 or ODQ71719.1 or ODQ71781.1 or ODQ73523.1 or ODQ73539.1
   Note: Included by getModelFromHomology

25. hydroxyacylglutathione hydrolase (y000554), EC 3.1.2.6
   (R)-S-lactoylglutathione + H2O → (R)-lactate + glutathione + H+  (mitochondrion)
   Genes: ODQ75914.1
   Note: Included by getModelFromHomology

26. L-lactaldehyde:NADP+ 1-oxidoreductase (y000688), EC 1.1.1.-, 1.1.1.21, 1.1.1.265, 1.1.1.283
   H+ + methylglyoxal + NADPH → (S)-lactaldehyde + NADP(+)  (cytoplasm)
   Genes: ODQ69632.1 or ODQ76344.1 or ODQ69632.1 or ODQ76344.1 or ODQ69632.1 or ODQ76344.1 or ODQ68886.1 or ODQ70901.1 or ODQ76080.1 or ODQ69632.1 or ODQ76344.1 or ODQ69632.1 or ODQ76344.1 or ODQ69632.1 or ODQ76344.1 or ODQ69632.1 or ODQ76344.1 or ODQ69632.1 or ODQ76344.1
   Note: Included by getModelFromHomology

27. aldehyde dehydrogenase (acetaldehyde, NADP) (y000173), EC 1.2.1.4
   acetaldehyde + H2O + NADP(+) → acetate + 2 H+ + NADPH  (cytoplasm)
   Genes: ODQ69191.1 or ODQ69510.1 or ODQ70419.1 or ODQ71777.1 or ODQ72007.1 or ODQ73381.1 or ODQ75322.1 or ODQ69191.1 or ODQ69510.1 or ODQ71777.1 or ODQ72007.1 or ODQ73381.1 or ODQ75322.1 or ODQ69191.1 or ODQ69510.1 or ODQ70419.1 or ODQ71777.1 or ODQ72007.1 or ODQ73381.1 or ODQ75322.1 or ODQ69191.1 or ODQ69510.1 or ODQ70419.1 or ODQ71777.1 or ODQ72007.1 or ODQ73381.1 or ODQ75322.1
   Note: Included by getModelFromHomology

28. acetyl-CoA synthetase (y000112), EC 6.2.1.1
   acetate + ATP + coenzyme A → acetyl-CoA + AMP + diphosphate  (cytoplasm)
   Genes: ODQ74542.1
   Note: Included by getModelFromHomology

29. 2-isopropylmalate synthase (y000024), EC 2.3.3.13
   3-methyl-2-oxobutanoate + acetyl-CoA + H2O → 2-isopropylmalate + coenzyme A + H+  (cytoplasm)
   Genes: ODQ71171.1
   Note: Included by getModelFromHomology

30. acetyl-CoA C-acetyltransferase (y000103), EC 2.3.1.9
   2 acetyl-CoA → acetoacetyl-CoA + coenzyme A  (cytoplasm)
   Genes: ODQ70042.1 or ODQ73140.1 or ODQ74452.1 or ODQ76795.1 or ODQ70042.1 or ODQ73140.1 or ODQ74452.1 or ODQ76795.1
   Note: Included by getModelFromHomology

31. acetyl-CoA carboxylase, reaction (y000109), EC 6.3.4.14
   acetyl-CoA + ATP + bicarbonate → ADP + H+ + malonyl-CoA + phosphate  (cytoplasm)
   Genes: ODQ75673.1 and ODQ72018.1
   Note: Included by getModelFromHomology

32. malate synthase (y000716), EC 2.3.3.9
   acetyl-CoA + glyoxylate + H2O → (S)-malate + coenzyme A + H+  (cytoplasm)
   Genes: ODQ71705.1 or ODQ71705.1
   Note: Included by getModelFromHomology

33. aldehyde dehydrogenase (indole-3-acetaldehyde, NADP) (y000177), EC 1.2.1.4
   H2O + indol-3-ylacetaldehyde + NADP(+) → 2 H+ + indole-3-acetate + NADPH  (cytoplasm)
   Genes: ODQ69191.1 or ODQ69510.1 or ODQ70419.1 or ODQ71777.1 or ODQ72007.1 or ODQ73381.1 or ODQ75322.1 or ODQ69191.1 or ODQ69510.1 or ODQ71777.1 or ODQ72007.1 or ODQ73381.1 or ODQ75322.1 or ODQ69191.1 or ODQ69510.1 or ODQ70419.1 or ODQ71777.1 or ODQ72007.1 or ODQ73381.1 or ODQ75322.1 or ODQ69191.1 or ODQ69510.1 or ODQ70419.1 or ODQ71777.1 or ODQ72007.1 or ODQ73381.1 or ODQ75322.1
   Note: Included by getModelFromHomology

34. malate synthase (y000717), EC 2.3.3.9
   acetyl-CoA + glyoxylate + H2O → (S)-malate + coenzyme A + H+  (peroxisome)
   Genes: ODQ71705.1 or ODQ71705.1
   Note: Included by getModelFromHomology

35. malate dehydrogenase, peroxisomal (y000715), EC 1.1.1.37
   (S)-malate + NAD ⇌ H+ + NADH + oxaloacetate  (peroxisome)
   Genes: ODQ71211.1 or ODQ72602.1 or ODQ71211.1 or ODQ72602.1
   Note: Included by getModelFromHomology

36. oxoglutarate dehydrogenase (lipoamide) (y000832), EC 1.2.4.2, 1.8.1.4, 2.3.1.61
   2-oxoglutarate + H+ + lipoamide → carbon dioxide + S(8)-succinyldihydrolipoamide  (mitochondrion)
   Genes: ODQ72966.1 and ODQ76554.1 and ODQ74141.1
   Note: Included by getModelFromHomology

37. oxoglutarate dehydrogenase (dihydrolipoamide S-succinyltransferase) (y000831), EC 1.2.4.2, 1.8.1.4, 2.3.1.61
   coenzyme A + S(8)-succinyldihydrolipoamide → dihydrolipoamide + succinyl-CoA  (mitochondrion)
   Genes: ODQ72966.1 and ODQ76554.1 and ODQ74141.1
   Note: Included by getModelFromHomology

38. hydroxyacylglutathione hydrolase (y000553), EC 3.1.2.6
   (R)-S-lactoylglutathione + H2O → (R)-lactate + glutathione + H+  (cytoplasm)
   Genes: ODQ75914.1
   Note: Included by getModelFromHomology

39. lactoylglutathione lyase (y000697), EC 4.4.1.5
   glutathione + methylglyoxal → (R)-S-lactoylglutathione  (cytoplasm)
   Genes: ODQ71096.1
   Note: Included by getModelFromHomology